Peptidoglycan biosynthesis - Salmonella enterica subsp. enterica serovar Typhimurium ST4/74
KEGG pathway seb00550
Organism: Salmonella enterica subsp. enterica serovar Typhimurium ST4/74 (Prokaryotes > Bacteria > Enterobacteria > Salmonella)
Projected from a reference pathway through KEGG orthologs, so not all of it need apply to this organism.
Class: Metabolism > Glycan biosynthesis and metabolism

Reactions
UDP-N-acetyl-alpha-D-glucosamine => UDP-N-acetyl-3-(1-carboxyvinyl)-D-glucosamine. Phosphoenolpyruvate + UDP-N-acetyl-alpha-D-glucosamine <=> UDP-N-acetyl-3-(1-carboxyvinyl)-D-glucosamine + Orthophosphate (R00660, EC 2.5.1.7). Catalysed by UDP-N-acetylglucosamine 1-carboxyvinyltransferase: murA (STM474_3467).
UDP-N-acetyl-3-(1-carboxyvinyl)-D-glucosamine => UDP-N-acetylmuramate. UDP-N-acetylmuramate + NAD+ <=> UDP-N-acetyl-3-(1-carboxyvinyl)-D-glucosamine + NADH + H+ (R03191, EC 1.3.1.98). Catalysed by UDP-N-acetylmuramate dehydrogenase: murB (STM474_4321).
UDP-N-acetylmuramate => UDP-N-acetylmuramoyl-L-alanine. ATP + UDP-N-acetylmuramate + L-Alanine <=> ADP + Orthophosphate + UDP-N-acetylmuramoyl-L-alanine (R03193, EC 6.3.2.8). Catalysed by UDP-N-acetylmuramate--alanine ligase: murC (STM474_0135).
UDP-N-acetylmuramoyl-L-alanine => UDP-N-acetylmuramoyl-L-alanyl-D-glutamate. ATP + UDP-N-acetylmuramoyl-L-alanine + D-Glutamate <=> ADP + Orthophosphate + UDP-N-acetylmuramoyl-L-alanyl-D-glutamate (R02783, EC 6.3.2.9). Catalysed by UDP-N-acetylmuramoylalanine--D-glutamate ligase: murD (STM474_0132).
UDP-N-acetylmuramoyl-L-alanyl-gamma-D-glutamyl-L-lysine + D-Alanyl-D-alanine => UDPMurNAc(oyl-L-Ala-D-gamma-Glu-L-Lys-D-Ala-D-Ala). ATP + UDP-N-acetylmuramoyl-L-alanyl-gamma-D-glutamyl-L-lysine + D-Alanyl-D-alanine <=> ADP + Orthophosphate + UDPMurNAc(oyl-L-Ala-D-gamma-Glu-L-Lys-D-Ala-D-Ala) (R04573, EC 6.3.2.10). Catalysed by UDP-N-acetylmuramoyl-tripeptide--D-alanyl-D-alanine ligase: murF (STM474_0130).
UDPMurNAc(oyl-L-Ala-D-gamma-Glu-L-Lys-D-Ala-D-Ala) + di-trans,poly-cis-Undecaprenyl phosphate => MurAc(oyl-L-Ala-D-gamma-Glu-L-Lys-D-Ala-D-Ala)-diphospho-undecaprenol. UDPMurNAc(oyl-L-Ala-D-gamma-Glu-L-Lys-D-Ala-D-Ala) + di-trans,poly-cis-Undecaprenyl phosphate <=> UMP + MurAc(oyl-L-Ala-D-gamma-Glu-L-Lys-D-Ala-D-Ala)-diphospho-undecaprenol (R05629, EC 2.7.8.13). Catalysed by phospho-N-acetylmuramoyl-pentapeptide-transferase: mraY (STM474_0131).
MurAc(oyl-L-Ala-D-gamma-Glu-L-Lys-D-Ala-D-Ala)-diphospho-undecaprenol => Undecaprenyl-diphospho-N-acetylmuramoyl-(N-acetylglucosamine)-L-alanyl-gamma-D-glutamyl-L-lysyl-D-alanyl-D-alanine. MurAc(oyl-L-Ala-D-gamma-Glu-L-Lys-D-Ala-D-Ala)-diphospho-undecaprenol + UDP-N-acetyl-alpha-D-glucosamine <=> Undecaprenyl-diphospho-N-acetylmuramoyl-(N-acetylglucosamine)-L-alanyl-gamma-D-glutamyl-L-lysyl-D-alanyl-D-alanine + UDP (R05662, EC 2.4.1.227). Catalysed by UDP-N-acetylglucosamine--N-acetylmuramyl-(pentapeptide) pyrophosphoryl-undecaprenol N-acetylglucosamine transferase: murG (STM474_0134).
UDP-N-acetylmuramoyl-L-alanyl-D-glutamate => UDP-N-acetylmuramoyl-L-alanyl-gamma-D-glutamyl-meso-2,6-diaminopimelate. ATP + UDP-N-acetylmuramoyl-L-alanyl-D-glutamate + meso-2,6-Diaminoheptanedioate <=> ADP + Orthophosphate + UDP-N-acetylmuramoyl-L-alanyl-gamma-D-glutamyl-meso-2,6-diaminopimelate (R02788, EC 6.3.2.13). Catalysed by UDP-N-acetylmuramoyl-L-alanyl-D-glutamate--2,6-diaminopimelate ligase: murE (STM474_0129).
UDP-N-acetylmuramoyl-L-alanyl-gamma-D-glutamyl-meso-2,6-diaminopimelate + D-Alanyl-D-alanine => UDP-N-acetylmuramoyl-L-alanyl-D-glutamyl-6-carboxy-L-lysyl-D-alanyl-D-alanine. ATP + UDP-N-acetylmuramoyl-L-alanyl-gamma-D-glutamyl-meso-2,6-diaminopimelate + D-Alanyl-D-alanine <=> ADP + Orthophosphate + UDP-N-acetylmuramoyl-L-alanyl-D-glutamyl-6-carboxy-L-lysyl-D-alanyl-D-alanine (R04617, EC 6.3.2.10). Catalysed by UDP-N-acetylmuramoyl-tripeptide--D-alanyl-D-alanine ligase: murF.
UDP-N-acetylmuramoyl-L-alanyl-D-glutamyl-6-carboxy-L-lysyl-D-alanyl-D-alanine + di-trans,poly-cis-Undecaprenyl phosphate => Undecaprenyl-diphospho-N-acetylmuramoyl-L-alanyl-D-glutamyl-meso-2,6-diaminopimeloyl-D-alanyl-D-alanine. UDP-N-acetylmuramoyl-L-alanyl-D-glutamyl-6-carboxy-L-lysyl-D-alanyl-D-alanine + di-trans,poly-cis-Undecaprenyl phosphate <=> UMP + Undecaprenyl-diphospho-N-acetylmuramoyl-L-alanyl-D-glutamyl-meso-2,6-diaminopimeloyl-D-alanyl-D-alanine (R05630, EC 2.7.8.13). Catalysed by phospho-N-acetylmuramoyl-pentapeptide-transferase: mraY.
Undecaprenyl-diphospho-N-acetylmuramoyl-L-alanyl-D-glutamyl-meso-2,6-diaminopimeloyl-D-alanyl-D-alanine => Undecaprenyl-diphospho-N-acetylmuramoyl-(N-acetylglucosamine)-L-alanyl-D-glutamyl-meso-2,6-diaminopimeloyl-D-alanyl-D-alanine. Undecaprenyl-diphospho-N-acetylmuramoyl-L-alanyl-D-glutamyl-meso-2,6-diaminopimeloyl-D-alanyl-D-alanine + UDP-N-acetyl-alpha-D-glucosamine <=> Undecaprenyl-diphospho-N-acetylmuramoyl-(N-acetylglucosamine)-L-alanyl-D-glutamyl-meso-2,6-diaminopimeloyl-D-alanyl-D-alanine + UDP (R05032, EC 2.4.1.227). Catalysed by UDP-N-acetylglucosamine--N-acetylmuramyl-(pentapeptide) pyrophosphoryl-undecaprenol N-acetylglucosamine transferase: murG.
UDP-N-acetyl-3-(1-carboxyvinyl)-D-glucosamine => UDP-N-acetylmuramate. UDP-N-acetylmuramate + NADP+ <=> UDP-N-acetyl-3-(1-carboxyvinyl)-D-glucosamine + NADPH + H+ (R03192, EC 1.3.1.98). Catalysed by UDP-N-acetylmuramate dehydrogenase: murB.
D-Alanine <=> D-Alanyl-D-alanine. ATP + 2 D-Alanine <=> ADP + Orthophosphate + D-Alanyl-D-alanine (R01150, EC 6.3.2.4). Catalysed by D-alanine-D-alanine ligase: ddl (STM474_0136), ddl (STM474_0395).
trans,trans-Farnesyl diphosphate => di-trans,poly-cis-Undecaprenyl diphosphate. trans,trans-Farnesyl diphosphate + 8 Isopentenyl diphosphate <=> di-trans,poly-cis-Undecaprenyl diphosphate + 8 Diphosphate (R06447, EC 2.5.1.31). Catalysed by undecaprenyl diphosphate synthase: uppS (STM474_0230).
di-trans,poly-cis-Undecaprenyl diphosphate => di-trans,poly-cis-Undecaprenyl phosphate. di-trans,poly-cis-Undecaprenyl diphosphate + H2O <=> di-trans,poly-cis-Undecaprenyl phosphate + Orthophosphate (R05627, EC 3.6.1.27). Catalysed by undecaprenyl-diphosphatase: uppP (STM474_3359); undecaprenyl-diphosphatase: ybjG (STM474_0891).

Other genes on the map
mtgA (STM474_3486): monofunctional biosynthetic peptidoglycan transglycosylase [K03814; EC 2.4.99.28]
mrcA (STM474_3660): penicillin-binding protein 1A [K05366; EC 2.4.99.28, 3.4.16.4]
mrcB (STM474_0199): penicillin-binding protein 1b [K05365; EC 2.4.99.28, 3.4.16.4]
pbpC (STM474_2633): penicillin-binding protein 1C [K05367; EC 2.4.99.28]
ftsW (STM474_0133): cell division protein FtsW [K03588; EC 2.4.99.28]
mrdB (STM474_0660): cell wall shape-determining protein [K05837; EC 2.4.99.28]
mrdA (STM474_0661): penicillin-binding protein 2 [K05515; EC 3.4.16.4]
STM474_1943: putative penicillin-binding protein [K05515; EC 3.4.16.4]
ftsI (STM474_0128): penicillin-binding protein 3 precursor [K03587; EC 3.4.16.4]
STM474_1858: penicillin-binding protein [K03587; EC 3.4.16.4]
dacA (STM474_0658): D-alanyl-D-alanine carboxypeptidase fraction A [K07258; EC 3.4.16.4]
dacC (STM474_0889): D-alanyl-D-alanine carboxypeptidase fraction C [K07258; EC 3.4.16.4]
dacD (STM474_2147): D-alanyl-D-alanine carboxypeptidase [K07258; EC 3.4.16.4]
dacB (STM474_3459): D-alanyl-D-alanine carboxypeptidase/endopeptidase [K07259; EC 3.4.16.4, 3.4.21.-]
STM474_2581: beta-lactamase [K21469; EC 3.4.16.4]
